One subsystem of Path2Models BMID000000140262, a genome-scale metabolic model of Corynebacterium pseudotuberculosis 3/99-5: 7 reactions and 5 genes.
The model assigns no subsystems; reactions are grouped by the KEGG pathway of their KEGG reaction, so a group may be only a fragment of its pathway. Arrows are two-way because the pipeline did not curate directions.

1. (S)-Hydroxyhexanoyl-CoA hydro-lyase, EC 4.2.1.-, 4.2.1.17, 4.2.1.74
   H2O + trans-hex-2-enoyl-CoA <-> (S)-3-hydroxyhexanoyl-CoA  (intracellular)
   Genes: Cp3995_0621

2. (S)-Hydroxyoctanoyl-CoA hydro-lyase, EC 4.2.1.17, 4.2.1.74
   H2O + trans-oct-2-enoyl-CoA <-> (S)-3-hydroxyoctanoyl-CoA  (intracellular)
   Genes: Cp3995_0621

3. (S)-Hydroxydecanoyl-CoA hydro-lyase, EC 4.2.1.17, 4.2.1.74
   H2O + trans-dec-2-enoyl-CoA <-> (S)-3-hydroxydecanoyl-CoA  (intracellular)
   Genes: Cp3995_0621 or MetaCyc_GJTM_641_MONOMER

4. (S)-3-Hydroxydodecanoyl-CoA hydro-lyase, EC 4.2.1.17, 4.2.1.74
   H2O + trans-dodec-2-enoyl-CoA(4-) <-> (S)-3-hydroxylauroyl-CoA  (intracellular)
   Genes: Cp3995_0621

5. (S)-3-Hydroxytetradecanoyl-CoA hydro-lyase, EC 4.2.1.17, 4.2.1.74
   H2O + trans-tetradec-2-enoyl-CoA <-> (S)-3-hydroxytetradecanoyl-CoA  (intracellular)
   Genes: Cp3995_0621

6. (S)-3-Hydroxyhexadecanoyl-CoA hydro-lyase, EC 4.2.1.17, 4.2.1.74
   H2O + (E)-hexadec-2-enoyl-CoA <-> (S)-3-hydroxypalmitoyl-CoA  (intracellular)
   Genes: Cp3995_0621

7. Palmitoyl-CoA hydrolase, EC 3.1.2.2, 3.1.2.22
   H2O + palmitoyl-CoA <-> H(+) + palmitate + CoA  (intracellular)
   Genes: Cp3995_1204 or Cp3995_0258 or Cp3995_1575

Subsystem: Fatty acid elongation